One subsystem of KBase model GCF_000015445.1, a genome-scale metabolic model of Bartonella bacilliformis KC583: 3 reactions and 2 genes.
The model file names no subsystems; reactions are grouped by the subsystem or pathway that their identifiers have in BiGG, VMH, KEGG or MetaCyc, so a group may be only a fragment of its pathway.

- H2O + D-fructose-1,6-bisphosphate -> Phosphate + D-fructose-6-phosphate in the cytosol. D-Fructose-1,6-bisphosphate 1-phosphohydrolase (EC 3.1.3.11), encoded by glpX [BARBAKC583_RS03630].
- ATP + D-fructose-6-phosphate -> ADP + H+ + D-fructose-1,6-bisphosphate in the cytosol. ATP:D-fructose-6-phosphate 1-phosphotransferase (EC 2.7.1.11), no gene assigned.
- D-fructose-1,6-bisphosphate <-> Glycerone-phosphate + Glyceraldehyde3-phosphate in the cytosol. D-fructose-1,6-bisphosphate D-glyceraldehyde-3-phosphate-lyase (glycerone-phosphate-forming) (EC 4.1.2.13), encoded by BARBAKC583_RS00695.

Genes: glpX, BARBAKC583_RS00695

Subsystem: Methane metabolism